Galactose metabolism in an organism or community that the file does not name
Subsystem of NL_bin_34_pep (JianfengLiu1/Biohydrogen_GEMs_iMeta), a genome-scale metabolic model of an organism or community that the file does not name. It holds 3 reactions and 2 genes.
The model file names no subsystems; reactions are grouped by the subsystem or pathway that their identifiers have in BiGG, VMH, KEGG or MetaCyc, so a group may be only a fragment of its pathway.

reaction | equation | compartment | EC | gene rule | PMID
CT6PT | CTP + D-Tagatose 6-phosphate => CDP + H+ + D-Tagatose 1,6-biphosphate | cytosol | - | NL_bin_34_GM001547 | -
Aldose 1-epimerase (galactose) | Beta D-Galactose => D-Galactose | cytosol | 5.1.3.3 | NL_bin_34_GM000148 | -
UT6PT | D-Tagatose 6-phosphate + UTP => H+ + D-Tagatose 1,6-biphosphate + UDP | cytosol | - | NL_bin_34_GM001547 | -